One subsystem of created_PA14 (Linelili/Creation_Pipeline), a genome-scale metabolic model of Pseudomonas aeruginosa UCBPP-PA14: 16 reactions and 15 genes.

1. dihydrofolate reductase (irreversible), EC 1.5.1.3
   NADP + Tetrahydrofolate <=> NADPH + H+ + Dihydrofolate  (cytosol)
   Genes: PA14_04580

2. GTP cyclohydrolase I, EC 3.5.4.16
   H2O + GTP => Formate + H+ + 7,8-Dihydroneopterin 3'-triphosphate  (cytosol)
   Genes: PA14_19630 or PA14_42850

3. 6-pyruvoyltetrahydropterin synthase, EC 4.2.3.12
   7,8-Dihydroneopterin 3'-triphosphate <=> H+ + Triphosphate + 6-Pyruvoyltetrahydropterin  (cytosol)
   Genes: PA14_29600

4. alkaline phosphatase (Dihydroneopterin), EC 3.1.3.1
   3 H2O + 7,8-Dihydroneopterin 3'-triphosphate => 3 Phosphate + 3 H+ + Dihydroneopterin  (cytosol)
   Genes: PA14_21410

5. dihydroneopterin aldolase, EC 4.1.2.25
   Dihydroneopterin <=> Glycolaldehyde + 6-hydroxymethyl dihydropterin  (cytosol)
   Genes: PA14_07590

6. 2-amino-4-hydroxy-6-hydroxymethyldihydropteridine diphosphokinase, EC 2.7.6.3
   ATP + 6-hydroxymethyl dihydropterin <=> AMP + 2-Amino-4-hydroxy-6-hydroxymethyl-7-8-dihydropteridinediphosphate  (cytosol)
   Genes: PA14_07600 or PA14_62570

7. dihydropteroate synthase, EC 2.5.1.15
   ABEE + 2-Amino-4-hydroxy-6-hydroxymethyl-7-8-dihydropteridinediphosphate => PPi + Dihydropteroate  (cytosol)
   Genes: PA14_62850

8. dihydrofolate synthase, EC 6.3.2.12, 6.3.2.17
   ATP + L-Glutamate + Dihydropteroate => ADP + Phosphate + H+ + Dihydrofolate  (cytosol)
   Genes: PA14_23880

9. 4-amino-4-deoxychorismate synthase, EC 2.6.1.85
   L-Glutamine + Chorismate <=> L-Glutamate + ADC  (cytosol)
   Genes: PA14_41820

10. Tetrahydrofolate:L-glutamate gamma-ligase (ADP-forming), EC 6.3.2.17
   ATP + L-Glutamate + Tetrahydrofolate <=> ADP + Phosphate + H+ + THF-L-glutamate  (cytosol)
   Genes: PA14_23880
   Note: *JAB 05/30/14 - made this reaction reversible

11. 4-aminobenzoate synthase, EC 4.1.3.38
   ADC => Pyruvate + H+ + ABEE  (cytosol)
   Genes: PA14_25710

12. 5'-nucleotidase (dUMP), EC 3.1.3.5
   H2O + dUMP => Phosphate + H+ + Deoxyuridine  (cytosol)
   Genes: PA14_17450

13. NADPH:6,7-dihydropteridine oxidoreductase, EC 1.5.1.34
   NADPH + H+ + Dihydrobiopterin <=> NADP + Tetrahydrobiopterin  (cytosol)

14. phenylalanine 4-monooxygenase, EC 1.14.16.1
   O2 + L-Phenylalanine + Tetrahydrobiopterin => L-Tyrosine + 4a-Hydroxytetrahydrobiopterin  (cytosol)
   Genes: PA14_52990

15. 4a-hydroxytetrahydrobiopterin dehydratase;, EC 4.2.1.96
   4a-Hydroxytetrahydrobiopterin <=> H2O + Dihydrobiopterin  (cytosol)
   Genes: PA14_53000

Boundary reactions, cytosol, closed by default: THF-L-glutamate.

Subsystem: Folate biosynthesis